Methylocystis_sp (SergioBordel/ModelsMethanotrophs): Arginine and proline metabolism
Organism: an organism or community that the file does not name
29 reactions and 27 genes.
The model file names no subsystems; reactions are grouped by the subsystem or pathway that their identifiers have in BiGG, VMH, KEGG or MetaCyc, so a group may be only a fragment of its pathway.

1. Creatinine iminohydrolase (rxn02090_c0), EC 3.5.4.1, 3.5.4.21
   H2O + H+ + Creatinine <-> NH3 + N-Methylhydantoin  (cytosol_0)
   Genes: 6666666.293523.peg.3564

2. 1-Pyrroline-4-hydroxy-2-carboxylate aminohydrolase (decyclizing) (rxn01635_c0), EC 3.5.4.22
   NH3 + 2,5-Dioxopentanoate -> H2O + H+ + 1-Pyrroline-4-hydroxy-2-carboxylate  (cytosol_0)
   Genes: 6666666.293523.peg.892

3. gamma-glutamyl-gamma aminobutyric acid dehydrogenase (rxn05127_c0), EC 1.2.1.-
   H2O + NADP + gamma-glutamyl-gamma-butyraldehyde -> NADPH + 2 H+ + gamma-Glutamyl-GABA  (cytosol_0)
   Genes: 6666666.293523.peg.3840

4. N2-Acetyl-L-ornithine:2-oxoglutarate aminotransferase (rxn01637_c0), EC 2.6.1.11
   2-Oxoglutarate + N-Acetylornithine <-> L-Glutamate + 2-Acetamido-5-oxopentanoate  (cytosol_0)
   Genes: 6666666.293523.peg.592 or 6666666.293523.peg.2986 or 6666666.293523.peg.3195

5. ATP:L-glutamate 5-phosphotransferase (rxn00179_c0), EC 2.7.2.11
   ATP + L-Glutamate <-> ADP + L-Glutamyl 5-phosphate  (cytosol_0)
   Genes: 6666666.293523.peg.848

6. L glutamate 5 semialdehyde NADP plus 5 oxidoreductase phosphorylating (rxn02373_c0), EC 1.2.1.41
   NADPH + H+ + L-Glutamyl 5-phosphate -> NADP + Phosphate + L-Glutamate5-semialdehyde  (cytosol_0)
   Genes: 6666666.293523.peg.4026

7. L-glutamate 5-semialdehyde dehydratase (spontaneous) (rxn02374_c0)
   L-Glutamate5-semialdehyde -> H2O + H+ + 1-Pyrroline-5-carboxylate  (cytosol_0)

8. Proline dehydrogenase (rxn09188_c0), EC 1.5.99.8
   FAD + L-Proline <-> FADH2 + 1-Pyrroline-5-carboxylate  (cytosol_0)
   Genes: 6666666.293523.peg.1009

9. L-Proline:NADP+ 5-oxidoreductase (rxn00931_c0), EC 1.5.1.2
   NADP + L-Proline <-> NADPH + 2 H+ + 1-Pyrroline-5-carboxylate  (cytosol_0)
   Genes: 6666666.293523.peg.586

10. L-Proline:NAD+ 5-oxidoreductase (rxn00929_c0), EC 1.5.1.2
   NAD + L-Proline <-> NADH + 2 H+ + 1-Pyrroline-5-carboxylate  (cytosol_0)
   Genes: 6666666.293523.peg.586

11. L-Ornithine:2-oxo-acid aminotransferase (rxn00467_c0), EC 2.6.1.13
   2-Oxoglutarate + Ornithine <-> L-Glutamate + L-Glutamate5-semialdehyde  (cytosol_0)
   Genes: 6666666.293523.peg.3340

12. Acetyl-CoA:L-glutamate N-acetyltransferase (rxn00192_c0), EC 2.3.1.1
   Acetyl-CoA + L-Glutamate -> CoA + H+ + N-Acetyl-L-glutamate  (cytosol_0)
   Genes: 6666666.293523.peg.3522

13. ATP:N-acetyl-L-glutamate 5-phosphotransferase (rxn01917_c0), EC 2.7.2.8
   ATP + N-Acetyl-L-glutamate <-> ADP + n-acetylglutamyl-phosphate  (cytosol_0)
   Genes: (6666666.293523.peg.3405 or 6666666.293523.peg.434) or (6666666.293523.peg.3405 or 6666666.293523.peg.434)

14. N acetyl L glutamate 5 semialdehyde NADP plus 5 oxidoreductase phosphrylating (rxn02465_c0), EC 1.2.1.38
   NADPH + H+ + n-acetylglutamyl-phosphate -> NADP + Phosphate + 2-Acetamido-5-oxopentanoate  (cytosol_0)
   Genes: 6666666.293523.peg.3944

15. N2-Acetyl-L-ornithine:L-glutamate N-acetyltransferase (rxn01636_c0), EC 2.3.1.35
   L-Glutamate + N-Acetylornithine -> Ornithine + N-Acetyl-L-glutamate  (cytosol_0)
   Genes: 6666666.293523.peg.3522

16. L ornithine carboxy lyase putrescine forming (rxn00470_c0), EC 4.1.1.17
   Ornithine + H+ -> CO2 + Putrescine  (cytosol_0)
   Genes: 6666666.293523.peg.2244 or 6666666.293523.peg.2878

17. L ornithine ammonia lyase cyclizing L proline forming (rxn00471_c0), EC 4.3.1.12
   Ornithine -> NH3 + L-Proline  (cytosol_0)
   Genes: 6666666.293523.peg.3479

18. N2-Acetyl-L-ornithine amidohydrolase (rxn00469_c0), EC 3.5.1.14, 3.5.1.16
   H2O + N-Acetylornithine <-> Acetate + Ornithine  (cytosol_0)
   Genes: 6666666.293523.peg.394

19. L Arginine 4 aminobutanoate amidinotransferase (rxn01461_c0), EC 2.1.4.1
   L-Arginine + GABA <-> Ornithine + 4-Guanidinobutanoate  (cytosol_0)
   Genes: 6666666.293523.peg.2324 or 6666666.293523.peg.2634

20. Carbamoyl-phosphate:L-ornithine carbamoyltransferase (rxn01019_c0), EC 2.1.3.3
   Ornithine + Carbamoylphosphate -> Phosphate + H+ + Citrulline  (cytosol_0)
   Genes: 6666666.293523.peg.2987

21. L-Glutamate 5-semialdehyde:NAD+ oxidoreductase (rxn00183_c0), EC 1.2.1.88, 1.5.1.12
   H2O + NAD + L-Glutamate5-semialdehyde -> NADH + L-Glutamate + 2 H+  (cytosol_0)
   Genes: 6666666.293523.peg.1009

22. L arginine carboxy lyase agmatine forming (rxn00405_c0), EC 4.1.1.19
   L-Arginine + H+ -> CO2 + Agmatine  (cytosol_0)
   Genes: 6666666.293523.peg.2244

23. Agmatine amidinohydrolase (rxn00858_c0), EC 3.5.3.11
   H2O + Agmatine -> Urea + Putrescine  (cytosol_0)
   Genes: 6666666.293523.peg.1607

24. carbamoyl-phosphate:N2-acetyl-L-ornithine carbamoyltransferase (rxn05012_c0), EC 2.1.3.9
   Carbamoylphosphate + N-Acetylornithine -> Phosphate + H+ + N-Acetyl-L-citrulline  (cytosol_0)
   Genes: 6666666.293523.peg.3142

25. trans 4 Hydroxy L proline acceptor oxidoreductase (rxn02359_c0), EC 1.5.-.-
   FAD + trans-4-Hydroxy-L-proline -> FADH2 + 3-Hydroxy-L-1-pyrroline-5-carboxylate  (cytosol_0)
   Genes: 6666666.293523.peg.1009

26. 4-Aminobutyraldehyde:NAD+ oxidoreductase (rxn01459_c0), EC 1.2.1.3
   H2O + NADP + 4-Aminobutanal -> NADPH + 2 H+ + GABA  (cytosol_0)
   Genes: 6666666.293523.peg.2092

27. 4-aminobutanal:NAD+ 1-oxidoreductase (rxn01851_c0), EC 1.2.1.-, 1.2.1.19, 1.2.1.3
   H2O + NAD + 4-Aminobutanal -> NADH + 2 H+ + GABA  (cytosol_0)
   Genes: 6666666.293523.peg.2092 or 6666666.293523.peg.3840

28. rxn05126 (rxn05126_c0), EC 1.2.1.-
   H2O + NAD + gamma-glutamyl-gamma-butyraldehyde -> NADH + 2 H+ + gamma-Glutamyl-GABA  (cytosol_0)
   Genes: 6666666.293523.peg.3840

29. Urea-1-carboxylate amidohydrolase (rxn00002_c0), EC 3.5.1.54
   H2O + 3 H+ + Allophanate -> 2 CO2 + 2 NH3  (cytosol_0)
   Genes: 6666666.293523.peg.1577 and 6666666.293523.peg.1576

Genes: 6666666.293523.peg.848, 6666666.293523.peg.3522, 6666666.293523.peg.3564, 6666666.293523.peg.2244, 6666666.293523.peg.2878, 6666666.293523.peg.892, 6666666.293523.peg.3840, 6666666.293523.peg.3479, 6666666.293523.peg.1009, 6666666.293523.peg.592, 6666666.293523.peg.2986, 6666666.293523.peg.3195, 6666666.293523.peg.3405, 6666666.293523.peg.434, 6666666.293523.peg.586, 6666666.293523.peg.3142, 6666666.293523.peg.394, 6666666.293523.peg.1607, 6666666.293523.peg.2324, 6666666.293523.peg.2634, 6666666.293523.peg.2092, 6666666.293523.peg.4026, 6666666.293523.peg.3340, 6666666.293523.peg.3944, 6666666.293523.peg.1577, 6666666.293523.peg.1576, 6666666.293523.peg.2987